1224745.3 (emmamglass/PATHGENN): One carbon pool by folate
Organism: Clostridioides difficile BJ08
17 reactions and 14 genes.
The model file names no subsystems; reactions are grouped by the subsystem or pathway that their identifiers have in BiGG, VMH, KEGG or MetaCyc, so a group may be only a fragment of its pathway.
Gene identifiers with a prefix, such as bbau:AEM51_01765, appear to be sequence matches in KEGG and can belong to other species.

reaction | equation | compartment | EC | gene rule | PMID
rxn02283_c: 5-Formyltetrahydrofolate:L-glutamate N-formiminotransferase | 5-Formyltetrahydrofolate + L-Glutamate -> N-Formyl-L-glutamate + H+ + Tetrahydrofolate | cytosol | 2.1.2.5 | bbau:AEM51_01765 | -
rxn30128_c: 10-Formyltetrahydrofolate:L-methionyl-tRNA N-formyltransferase | 10-Formyltetrahydrofolate + L-Methionyl-tRNA <-> Tetrahydrofolate + N-Formylmethionyl-tRNA + H+ | cytosol | 2.1.2.9 | tmr:Tmar_0918 or cdf:CD630_25840 or srb:P148_SR1C001G0826 | -
rxn35343_c: N2-Formyl-N1-(5-phospho-D-ribosyl)glycinamide formyltransferase | N-Formyl-GAR + 2 H+ + Tetrahydrofolate <-> 5-10-Methenyltetrahydrofolate + GAR + H2O | cytosol | 2.1.2.2 | cdf:CD630_02220 | -
rxn01654_c: 5-Formiminotetrahydrofolate ammonia-lyase (cyclizing) | 5-Formiminotetrahydrofolate + 2 H+ <-> NH3 + 5-10-Methenyltetrahydrofolate | cytosol | 4.3.1.4 | bbau:AEM51_01765 | -
rxn35246_c: Methenyltetrahydrofolate Cyclohydrolase | H+ + 10-Formyltetrahydrofolate <-> H2O + 5-10-Methenyltetrahydrofolate | cytosol | 3.5.4.9 | pdc:CDIF630_00836 | -
rxn32777_c: Methylenetetrahydrofolate Dehydrogenase (Nadp+) | NADPH + 5-10-Methenyltetrahydrofolate <-> NADP + 5-10-Methylenetetrahydrofolate | cytosol | 1.5.1.5 | pdc:CDIF630_00836 | -
rxn35346_c: 5-Methyltetrahydrofolate:Nad+ Oxidoreductase | 5-10-Methylenetetrahydrofolate + NADH + H+ <-> NAD + 5-Methyltetrahydrofolate | cytosol | 1.5.1.20 | tid:Thein_1161 or cdc:CD196_0667 | -
rxn31870_c: 5,10-methylenetetrahydrofolate reductase (FADH)-(NADP) | NADPH + H+ + 5-10-Methylenetetrahydrofolate <-> NADP + 5-Methyltetrahydrofolate | cytosol | 1.5.1.20 | tid:Thein_1161 or cdc:CD196_0667 | -
rxn12649_c: 5,6,7,8-Tetrahydrofolate:Nadp+ Oxidoreductase | Folate + 2 NADPH + 2 H+ <-> 2 NADP + Tetrahydrofolate | cytosol | 1.5.1.3 | dat:HRM2_08780 or magq:MGMAQ_1565 or aarg:Aargi30884_28250 | -
rxn30104_c: 5,6,7,8-tetrahydrofolate:NADP+ oxidoreductase | NADP + Tetrahydrofolate <-> NADPH + H+ + Dihydrofolate | cytosol | 1.5.1.3 | dat:HRM2_08780 or magq:MGMAQ_1565 or aarg:Aargi30884_28250 | -
rxn01601_c: Dihydrofolate:NAD+ oxidoreductase | NAD + Dihydrofolate <-> NADH + H+ + Folate | cytosol | 1.5.1.3 | dat:HRM2_08780 or magq:MGMAQ_1565 or aarg:Aargi30884_28250 | -
rxn14120_c: 5,6,7,8-Tetrahydrofolate:NAD+ oxidoreductase | 2 NAD + Tetrahydrofolate <-> 2 NADH + 2 H+ + Folate | cytosol | 1.5.1.3 | dat:HRM2_08780 or magq:MGMAQ_1565 or aarg:Aargi30884_28250 | -
rxn01602_c: Dihydrofolate:NADP+ oxidoreductase | NADP + Dihydrofolate <-> NADPH + H+ + Folate | cytosol | 1.5.1.3 | dat:HRM2_08780 or magq:MGMAQ_1565 or aarg:Aargi30884_28250 | -
rxn32434_c: 5,6,7,8-Tetrahydrofolate:NAD+ oxidoreductase | NADH + H+ + Dihydrofolate <-> NAD + Tetrahydrofolate | cytosol | 1.5.1.3 | dat:HRM2_08780 or magq:MGMAQ_1565 or aarg:Aargi30884_28250 | -
rxn31923_c: Formate--Tetrahydrofolate Ligase | ATP + Formate + Tetrahydrofolate <-> ADP + Phosphate + 10-Formyltetrahydrofolate | cytosol | 6.3.4.3 | cdf:CD630_07180 | -
rxn32228_c: 5-Formyltetrahydrofolate Cyclo-Ligase | ATP + 5-Formyltetrahydrofolate -> ADP + Phosphate + 5-10-Methenyltetrahydrofolate | cytosol | 6.3.3.2 | cdc:CD196_3246 | -
rxn24149_c: RXN-6321 | H+ + 5-Formyltetrahydrofolate -> H2O + 5-10-Methenyltetrahydrofolate | cytosol | 2.1.2.10 | dsl:Dacsa_3563 | -

Genes: tmr:Tmar_0918, cdf:CD630_25840, srb:P148_SR1C001G0826, cdf:CD630_02220, tid:Thein_1161, cdc:CD196_0667, bbau:AEM51_01765, pdc:CDIF630_00836, dat:HRM2_08780, magq:MGMAQ_1565, aarg:Aargi30884_28250, cdf:CD630_07180, cdc:CD196_3246, dsl:Dacsa_3563